EMBL GEMs Agathobaculum desmolans ATCC 43058, a genome-scale metabolic model of Agathobaculum desmolans ATCC 43058: subsystems with one or two reactions
The model file names no subsystems; reactions are grouped by the subsystem or pathway that their identifiers have in BiGG, VMH, KEGG or MetaCyc, so a group may be only a fragment of its pathway.

PHAs Metabolism
- (R)-3-Hydroxydecanoyl-[acyl-carrier protein] + Coenzyme A <=> Acyl carrier protein + (R)-Hydroxydecanoyl-CoA in the cytosol. 3 Hydroxyacyl ACPCoA Transacylase, no gene assigned.
- 3-Oxodecanoyl-CoA + H+ + Nicotinamide adenine dinucleotide phosphate - reduced <=> Nicotinamide adenine dinucleotide phosphate + (R)-Hydroxydecanoyl-CoA in the cytosol. 3R  3 Hydroxyacyl CoANADP oxidoreductase (EC 1.1.1.36), no gene assigned.

Aromatic Acid Breakdown
- H+ [periplasm] + 3 Hydroxyphenylacetic acid [periplasm] => H+ [cytosol] + 3 Hydroxyphenylacetic acid [cytosol]. HPA permease, encoded by WP_031474819.1.
- H+ + Nicotinamide adenine dinucleotide - reduced + O2 + 3 Hydroxyphenylacetic acid => H2O + Nicotinamide adenine dinucleotide + 3-4-Dihydroxyphenylacetate in the cytosol. HPA monooxygenase (EC 1.14.14.9), encoded by WP_031474547.1 and WP_051643054.1.

Benzoate degradation
- Coenzyme A + 3-Oxoadipyl-CoA => Acetyl-CoA + Succinyl-CoA in the cytosol. 3-oxoadipyl-CoA thiolase (EC 2.3.1.174), encoded by WP_031473381.1.

Fatty Acid Degradation
- Crotonoyl-CoA + H+ + Nicotinamide adenine dinucleotide - reduced => Butanoyl-CoA + Nicotinamide adenine dinucleotide in the cytosol. Acyl-CoA dehydrogenase (butanoyl-CoA) (EC 1.3.99.2), encoded by WP_031476630.1 or WP_078096921.1.
- H+ + Trans-Hex-2-enoyl-CoA + Nicotinamide adenine dinucleotide - reduced => Hexanoyl-CoA (n-C6:0CoA) + Nicotinamide adenine dinucleotide in the cytosol. Acyl-CoA dehydrogenase (hexanoyl-CoA) (EC 1.3.1.44), encoded by WP_031476630.1 or WP_078096921.1.

IMP Biosynthesis
- 5-amino-1-(5-phospho-D-ribosyl)imidazole + CO2 <=> 5-amino-1-(5-phospho-D-ribosyl)imidazole-4-carboxylate + H+ in the cytosol. Phosphoribosylaminoimidazole carboxylase (EC 4.1.1.21), encoded by WP_031474162.1.

Murein Recycling
- D-Alanyl-D-alanine + H2O => 2 D-Alanine in the cytosol. D-alanine-D-alanine dipeptidase (EC 3.4.13.22), encoded by WP_078096939.1.
- L-alanine-L-glutamate + H2O => L-Alanine + L-Glutamate in the cytosol. L-alanyl-gamma-L-glutamate peptidase (EC 3.4.13.18), encoded by WP_031473029.1.

Stickland Reaction
- 2-Oxoglutarate + D-Alanine <=> D-Glutamate + Pyruvate in the cytosol. D-alanine transaminase (EC 2.6.1.21), encoded by WP_031474214.1.

1 2 Propanediol Catabolism
- H+ + Nicotinamide adenine dinucleotide - reduced + Propanal <=> Nicotinamide adenine dinucleotide + 1-Propanol in the cytosol. Alcohol dehydrogenase Propanal (EC 1.1.1.202), encoded by WP_031474561.1.

Alternate Carbon and Nitrogen source, Amines and Polyamines Metabolism
- Betaine aldehyde + H2O + Nicotinamide adenine dinucleotide phosphate => Glycine betaine + 2 H+ + Nicotinamide adenine dinucleotide phosphate - reduced in the cytosol. Betaine-aldehyde dehydrogenase (EC 1.2.1.8), no gene assigned.
- H2O + Choline sulfate => Choline + H+ + Sulfate in the cytosol. CHOLINE-SULFATASE-RXN (EC 3.1.6.6), encoded by WP_078097077.1.

Other function
- Choline + Flavin adenine dinucleotide oxidized => Betaine aldehyde + Flavin adenine dinucleotide reduced in the cytosol. Choline dehydrogenase  FAD dependent (EC 1.1.99.1), encoded by WP_078097027.1.

Purine metabolism
- ATP + Deoxyadenosine => ADP + DAMP + H+ in the cytosol. Deoxyadenosine kinase (EC 2.7.1.76), no gene assigned.
- ATP + Deoxyguanosine => ADP + DGMP + H+ in the cytosol. Deoxyguanosine kinase (EC 2.7.1.113, 2.7.1.145, 2.7.1.74), no gene assigned.

Secondary transporters
- 2-Dehydro-3-deoxy-D-gluconate [extracellular space] + H+ [extracellular space] <=> 2-Dehydro-3-deoxy-D-gluconate [cytosol] + H+ [cytosol]. 2-dehydro-3-deoxy-D-gluconate transport via proton symport, reversible, no gene assigned.
- H+ [extracellular space] + D-Sorbitol [extracellular space] => H+ [cytosol] + D-Sorbitol [cytosol]. D sorbitol transport in via proton symport, encoded by WP_078097045.1.

Fatty Acid Metabolism
- H+ + Nicotinamide adenine dinucleotide phosphate - reduced + O2 + Palmitoyl-CoA (n-C16:0CoA) => 2 H2O + Hexadecenoyl-CoA (n-C16:1CoA) + Nicotinamide adenine dinucleotide phosphate in the cytosol. Palmitoyl CoA desaturase  n C160CoA   n C161CoA (EC 1.14.19.1), no gene assigned.

Polyprenyl Metabolism
- Farnesyl diphosphate + 7 Isopentenyl diphosphate => 7 Diphosphate + All trans Decaprenyl diphosphate in the cytosol. Decaprenyl synthase (EC 2.5.1.91), encoded by WP_031474632.1.
- Isopentenyl diphosphate + All trans Decaprenyl diphosphate => Diphosphate + Undecaprenyl diphosphate in the cytosol. Undecaprenyl-diphosphate synthase, encoded by WP_031474632.1.

Fructose and mannose metabolism
- D-Fructose 1-phosphate <=> Dihydroxyacetone phosphate + D-Glyceraldehyde in the cytosol. D Fructose 1 phosphate D glyceraldehyde 3 phosphate lyase (EC 4.1.2.13), encoded by WP_031473795.1.
- Nicotinamide adenine dinucleotide + D-Sorbitol => D-Fructose + H+ + Nicotinamide adenine dinucleotide - reduced in the cytosol. D sorbitol dehydrogenase  D fructose producing (EC 1.1.1.15), no gene assigned.

Energy Metabolism
- 2 Fe3+ [extracellular space] + Ubiquinol [cytosol] => 2 Fe2+ [extracellular space] + 2 H+ [extracellular space] + Ubiquinone [cytosol]. Quinon:iron(III) oxidoreductase, no gene assigned.
- 3 H+ [cytosol] + Nicotinamide adenine dinucleotide - reduced [cytosol] + Ubiquinone [cytosol] => Nicotinamide adenine dinucleotide [cytosol] + 2 H+ [extracellular space] + Ubiquinol [cytosol]. NADH dehydrogenase, encoded by WP_031474499.1 or WP_099092279.1.

Galactose metabolism
- Alpha-D-Galactose 1-phosphate + H+ + UTP <=> Diphosphate + UDPgalactose in the cytosol. Galactose 1 phosphate uridylyltransferase (EC 2.7.7.64), encoded by WP_031474465.1.

Glyoxylate and dicarboxylate metabolism
- Glycolate + O2 => Glyoxylate + Hydrogen peroxide in the cytosol. Glycolate oxidase (EC 1.1.3.15), no gene assigned.

Calvin cycle/Pentose phosphate pathway
- (R)-S-Lactoylglutathione <=> Reduced glutathione + Methylglyoxal in the cytosol. Glyoxalase I; Ni-dependent (EC 4.4.1.5), encoded by WP_031472762.1.

Citrate cycle (TCA cycle)
- Isocitrate + Nicotinamide adenine dinucleotide <=> 2-Oxoglutarate + CO2 + Nicotinamide adenine dinucleotide - reduced in the cytosol. Isocitrate dehydrogenase (NAD) (EC 1.1.1.41), encoded by WP_031473969.1.

Oxidative Phosphorylation
- D-Lactate + Ubiquinone-8 => Pyruvate + Ubiquinol-8 in the cytosol. D-lactate dehydrogenase, no gene assigned.
- H+ + Nicotinamide adenine dinucleotide phosphate - reduced + Oxidized thioredoxin => Nicotinamide adenine dinucleotide phosphate + Reduced thioredoxin in the cytosol. Thioredoxin reductase (NADPH) (EC 1.8.1.9), encoded by WP_031473890.1 or WP_031473892.1 or WP_031474212.1.

NAD Metabolism
- ATP + Deamino-NAD+ + L-Glutamine + H2O => AMP + L-Glutamate + H+ + Nicotinamide adenine dinucleotide + Diphosphate in the cytosol. Nicotinate-mononucleotide adenylyltransferase (EC 6.3.5.1), encoded by WP_031472530.1.
- Phosphate + N Ribosylnicotinamide C11H15N2O5 <=> H+ + Nicotinamide + Alpha-D-Ribose 1-phosphate in the cytosol. Purine nucleoside phosphorylase (EC 2.4.2.1), encoded by WP_031472870.1.

Nicotinate and nicotinamide metabolism
- H+ + Nicotinate + 5-Phospho-alpha-D-ribose 1-diphosphate => Nicotinate D-ribonucleotide + Diphosphate in the cytosol. NAPRTase (EC 2.4.2.11), encoded by WP_031474515.1.

Nitrogen metabolism
- Ubiquinol-8 [cytosol] + Nitrate [periplasm] => Ubiquinone-8 [cytosol] + H2O [periplasm] + Nitrite [periplasm]. Nitrate reductase (Ubiquinol-8), no gene assigned.

Biomass and maintenance functions
- ATP + H2O => ADP + H+ + Phosphate in the cytosol. Nucleoside-triphosphatase (ATP) (EC 3.6.4.9), encoded by WP_031474708.1 or WP_034971461.1 or WP_051643078.1.
- ATP + H2O => ADP + H+ + Phosphate in the cytosol. ATP maintenance requirement (EC 3.6.1.15, 3.6.1.3, 3.6.1.5), spontaneous (no gene).

TCA cycle
- ATP + Bicarbonate + Pyruvate => ADP + H+ + Oxaloacetate + Phosphate in the cytosol. Pyruvate carboxylase (EC 6.4.1.1), encoded by WP_031474555.1.
- Nicotinamide adenine dinucleotide + Dihydrolipoamide => H+ + Nicotinamide adenine dinucleotide - reduced + Lipoamide in the cytosol. Pyruvate dehydrogenase (dihydrolipoamide dehydrogenase) reversible (EC 1.8.1.4), encoded by WP_031473872.1.

Gluconeogenesis
- H+ + Pyruvate + Lipoamide => CO2 + S-Acetyldihydrolipoamide in the cytosol. Pyruvate dehydrogenase (lipoamide) (EC 1.2.4.1), no gene assigned.
- Coenzyme A + S-Acetyldihydrolipoamide <=> Acetyl-CoA + Dihydrolipoamide in the cytosol. Pyruvate dehydrogenase (dihydrolipoamide) reversible (EC 2.3.1.12), no gene assigned.

Respiration
- ATP + Diphosphate => ADP + Inorganic triphosphate in the cytosol. Polyphosphate kinase, encoded by WP_034971437.1.
- ATP + Phosphate => ADP + Diphosphate in the cytosol. Polyphosphate kinase, encoded by WP_034971437.1.

Nucleotides and nucleic acids
- ATP + 2-(Formamido)-N1-(5-phospho-D-ribosyl)acetamidine => ADP + 5-amino-1-(5-phospho-D-ribosyl)imidazole + H+ + Phosphate in the cytosol. Phosphoribosylaminoimidazole synthetase (EC 6.3.3.1), encoded by WP_031474168.1.

Raffinose Metabolism
- H2O + Raffinose => D-Fructose + Melibiose in the cytosol. Raffinose hydrolyzing enzyme (EC 3.2.1.26), encoded by WP_031472320.1.

Alternate Carbon source
- H2O + Raffinose => D-Fructose + Melibiose in the periplasm. Raffinose hydrolase (EC 3.2.1.26), encoded by WP_031472320.1.

Glycogen and sucrose metabolism
- D-Fructose 6-phosphate + UDPglucose => H+ + Sucrose 6-phosphate + UDP in the cytosol. Sucrose phosphate synthase (EC 2.4.1.14), no gene assigned.

SUC transport
- ATP [cytosol] + H2O [cytosol] + Sucrose [extracellular space] => ADP [cytosol] + H+ [cytosol] + Phosphate [cytosol] + Sucrose [cytosol]. Sucrose transport in via ABC transport, no gene assigned.

Cofactor and Prosthetic Group Metabolism
- Hydrogen peroxide + Reduced thioredoxin => 2 H2O + Oxidized thioredoxin in the cytosol. Hydrogen peroxide reductase (thioredoxin) (EC 1.11.1.16), encoded by (WP_031472986.1 and WP_031473890.1) or (WP_031472986.1 and WP_031474210.1).

Thiamine metabolism
- H2O + Thiamin => 4-Amino-5-hydroxymethyl-2-methylpyrimidine + 4-Methyl-5-(2-hydroxyethyl)-thiazole + H+ in the cytosol. Thiaminase (EC 3.5.99.2), encoded by WP_031473057.1.

Tryptophan metabolism
- 2-Oxoglutarate + L-Tryptophan <=> L-Glutamate + Indolepyruvate in the cytosol. Tryptophan transaminase (EC 2.6.1.27), encoded by WP_031474668.1.

Aminosugar metabolism
- H2O + UDP-N-acetyl-D-glucosamine => N-Acetyl-D-mannosamine + H+ + UDP in the cytosol. UDP-N-acetyl-D-glucosamine 2-epimerase (Hydrolysis) (EC 5.1.3.7), encoded by WP_031473271.1.